Path2Models BMID000000141978: Fatty acid biosynthesis
Organism: Rickettsia akari (strain Hartford)
42 reactions and 7 genes.
The model assigns no subsystems; reactions are grouped by the KEGG pathway of their KEGG reaction, so a group may be only a fragment of its pathway. Arrows are two-way because the pipeline did not curate directions.

1. R07765 (MNXR1839_i), EC 1.3.1.93
   H(+) + NADH(2-) + (2E)-Octadecenoyl-[acp] <-> Octadecanoyl-[acyl-carrier protein] + NAD(+)  (intracellular)
   Genes: A1C_02720

2. Acyl-[acyl-carrier-protein],hydrogen-donor:oxygen oxidoreductase (MNXR59480_i), EC 1.14.19.2
   Oleoyl-[acyl-carrier protein] + 2 H2O + an oxidized electron acceptor <-> Octadecanoyl-[acyl-carrier protein] + AH2 + dioxygen  (intracellular)
   Genes: A1C_00710

3. Hexadecanoyl-[acyl-carrier protein]:malonyl-CoA C-acyltransferase(decarboxylating, oxoacyl- and enoyl-reducing) (MNXR1835_i), EC 1.3.1.9, 2.3.1.86
   H(+) + NADH(2-) + trans-Hexadec-2-enoyl-[acp] <-> NAD(+) + palmitoyl-[acyl-carrier protein]  (intracellular)
   Genes: A1C_02720

4. R07762 (MNXR36453_i), EC 2.3.1.179, 2.3.1.199, 2.3.1.41
   CO(2) + 3-Oxostearoyl-[acp] + holo-[acyl-carrier protein] <-> carboxyacetyl-[acyl-carrier protein] + palmitoyl-[acyl-carrier protein]  (intracellular)
   Genes: A1C_05945

5. Hexadecanoyl-[acyl-carrier protein:malonyl-CoA C-acyltransferase(decarboxylating, oxoacyl- and enoyl-reducing and thioester-hydrolysing) (MNXR1836_i), EC 1.3.1.10, 2.3.1.85
   H(+) + trans-Hexadec-2-enoyl-[acp] + NADPH <-> NADP(+) + palmitoyl-[acyl-carrier protein]  (intracellular)
   Genes: A1C_02720

6. R07763 (MNXR192_i), EC 1.1.1.100
   H(+) + 3-Oxostearoyl-[acp] + NADPH <-> 3-Hydroxyoctadecanoyl-[acp] + NADP(+)  (intracellular)
   Genes: A1C_05935

7. R07764 (MNXR148_i), EC 4.2.1.134
   H2O + (2E)-Octadecenoyl-[acp] <-> 3-Hydroxyoctadecanoyl-[acp]  (intracellular)
   Genes: A1C_00045

8. (3R)-3-Hydroxypalmitoyl-[acyl-carrier-protein]:NADP+ oxidoreductase (MNXR190_i), EC 1.1.1.100, 2.3.1.85, 2.3.1.86
   H(+) + 3-oxopalmitoyl-[acyl-carrier protein] + NADPH <-> (3R)-3-Hydroxypalmitoyl-[acyl-carrier protein] + NADP(+)  (intracellular)
   Genes: A1C_05935

9. (3R)-3-Hydroxypalmitoyl-[acyl-carrier-protein] hydro-lyase (MNXR146_i), EC 2.3.1.85, 2.3.1.86, 4.2.1.59, 4.2.1.61
   H2O + trans-Hexadec-2-enoyl-[acp] <-> (3R)-3-Hydroxypalmitoyl-[acyl-carrier protein]  (intracellular)
   Genes: A1C_00045

10. (3R)-3-Hydroxytetradecanoyl-[acyl-carrier-protein]:NADP+ oxidoreductase (MNXR188_i), EC 1.1.1.100, 2.3.1.85, 2.3.1.86
   H(+) + 3-Oxotetradecanoyl-[acp] + NADPH <-> (3R)-3-Hydroxytetradecanoyl-[acyl-carrier protein] + NADP(+)  (intracellular)
   Genes: A1C_05935

11. (3R)-3-Hydroxypalmitoyl-[acyl-carrier-protein] hydro-lyase (MNXR144_i), EC 2.3.1.85, 2.3.1.86, 4.2.1.59, 4.2.1.61
   H2O + trans-Tetradec-2-enoyl-[acp] <-> (3R)-3-Hydroxytetradecanoyl-[acyl-carrier protein]  (intracellular)
   Genes: A1C_00045

12. (3R)-3-Hydroxydodecanoyl-[acyl-carrier-protein]:NADP+ oxidoreductase (MNXR186_i), EC 1.1.1.100, 2.3.1.85, 2.3.1.86
   H(+) + 3-Oxododecanoyl-[acp] + NADPH <-> (R)-3-Hydroxydodecanoyl-[acp] + NADP(+)  (intracellular)
   Genes: A1C_05935

13. (3R)-3-Hydroxybutanoyl-[acyl-carrier-protein] hydro-lyase (MNXR142_i), EC 2.3.1.85, 2.3.1.86, 4.2.1.58, 4.2.1.59, 4.2.1.60, 4.2.1.61
   H2O + trans-Dodec-2-enoyl-[acp] <-> (R)-3-Hydroxydodecanoyl-[acp]  (intracellular)
   Genes: A1C_00045

14. (3R)-3-Hydroxydecanoyl-[acyl-carrier-protein]:NADP+ oxidoreductase (MNXR185_i), EC 1.1.1.100, 2.3.1.85, 2.3.1.86
   H(+) + 3-Oxodecanoyl-[acp] + NADPH <-> (3R)-3-Hydroxydecanoyl-[acyl-carrier protein] + NADP(+)  (intracellular)
   Genes: A1C_05935

15. (3R)-3-Hydroxybutanoyl-[acyl-carrier-protein] hydro-lyase (MNXR141_i), EC 2.3.1.85, 2.3.1.86, 4.2.1.58, 4.2.1.59, 4.2.1.60, 4.2.1.61
   H2O + trans-Dec-2-enoyl-[acp] <-> (3R)-3-Hydroxydecanoyl-[acyl-carrier protein]  (intracellular)
   Genes: A1C_00045

16. (3R)-3-Hydroxyoctanoyl-[acyl-carrier-protein]:NADP+ oxidoreductase (MNXR196_i), EC 1.1.1.100, 2.3.1.85, 2.3.1.86
   H(+) + 3-Oxooctanoyl-[acp] + NADPH <-> (3R)-3-Hydroxyoctanoyl-[acyl-carrier protein] + NADP(+)  (intracellular)
   Genes: A1C_05935

17. (3R)-3-Hydroxybutanoyl-[acyl-carrier-protein] hydro-lyase (MNXR152_i), EC 2.3.1.85, 2.3.1.86, 4.2.1.58, 4.2.1.59, 4.2.1.61
   H2O + trans-Oct-2-enoyl-[acp] <-> (3R)-3-Hydroxyoctanoyl-[acyl-carrier protein]  (intracellular)
   Genes: A1C_00045

18. (3R)-3-Hydroxyhexanoyl-[acyl-carrier-protein]:NADP+ oxidoreductase (MNXR195_i), EC 1.1.1.100, 2.3.1.85, 2.3.1.86
   H(+) + 3-Oxohexanoyl-[acp] + NADPH <-> (R)-3-Hydroxyhexanoyl-[acp] + NADP(+)  (intracellular)
   Genes: A1C_05935

19. (3R)-3-Hydroxybutanoyl-[acyl-carrier-protein] hydro-lyase (MNXR151_i), EC 2.3.1.85, 2.3.1.86, 4.2.1.58, 4.2.1.59
   H2O + trans-Hex-2-enoyl-[acp] <-> (R)-3-Hydroxyhexanoyl-[acp]  (intracellular)
   Genes: A1C_00045

20. (3R)-3-Hydroxybutanoyl-[acyl-carrier protein]:NADP+ oxidoreductase (MNXR15709_i), EC 1.1.1.100, 2.3.1.85, 2.3.1.86
   H(+) + acetoacetyl-[acyl-carrier protein] + NADPH <-> NADP(+) + (3R)-3-Hydroxybutanoyl-[acyl-carrier protein]  (intracellular)
   Genes: A1C_05935

21. (3R)-3-Hydroxybutanoyl-[acyl-carrier-protein] hydro-lyase (MNXR7646_i), EC 4.2.1.58, 4.2.1.59
   H2O + But-2-enoyl-[acyl-carrier protein] <-> (3R)-3-Hydroxybutanoyl-[acyl-carrier protein]  (intracellular)
   Genes: A1C_00045

22. Tetradecanoyl-[acyl-carrier protein]:malonyl-CoA C-acyltransferase(decarboxylating, oxoacyl- and enoyl-reducing and thioester-hydrolysing) (MNXR1832_i), EC 1.3.1.10, 2.3.1.85
   H(+) + trans-Tetradec-2-enoyl-[acp] + NADPH <-> NADP(+) + myristoyl-[acyl-carrier protein]  (intracellular)
   Genes: A1C_02720

23. Tetradecanoyl-[acyl-carrier protein]:malonyl-[acyl-carrier-protein] C-acyltransferase (decarboxylating) (MNXR36129_i), EC 2.3.1.179, 2.3.1.180, 2.3.1.41, 2.3.1.85, 2.3.1.86
   CO(2) + 3-oxopalmitoyl-[acyl-carrier protein] + holo-[acyl-carrier protein] <-> carboxyacetyl-[acyl-carrier protein] + myristoyl-[acyl-carrier protein]  (intracellular)
   Genes: A1C_05945

24. Acyl-[acyl-carrier-protein]:malonyl-[acyl-carrier-protein] C-acyltransferase (decarboxylating) (MNXR36022_i), EC 2.3.1.179, 2.3.1.180, 2.3.1.41, 2.3.1.85, 2.3.1.86
   acetyl-[acyl-carrier protein] + carboxyacetyl-[acyl-carrier protein] <-> acetoacetyl-[acyl-carrier protein] + CO(2) + holo-[acyl-carrier protein]  (intracellular)
   Genes: A1C_06015 or A1C_05945

25. acetyl-CoA:[acyl-carrier-protein] S-acetyltransferase (MNXR35617_i), EC 2.3.1.179, 2.3.1.180, 2.3.1.38, 2.3.1.41, 2.3.1.85, 2.3.1.86
   CoA + acetyl-[acyl-carrier protein] <-> acetyl-CoA(4-) + holo-[acyl-carrier protein]  (intracellular)
   Genes: A1C_06015

26. dodecanoyl-[acyl-carrier-protein]:malonyl-[acyl-carrier-protein] C-acyltransferase (decarboxylating) (MNXR54913_i), EC 2.3.1.179, 2.3.1.180, 2.3.1.41, 2.3.1.85, 2.3.1.86
   CO(2) + 3-Oxotetradecanoyl-[acp] + holo-[acyl-carrier protein] <-> carboxyacetyl-[acyl-carrier protein] + a dodecanoyl-[acp]  (intracellular)
   Genes: A1C_05945

27. Dodecanoyl-[acyl-carrier protein]:malonyl-CoA C-acyltransferase(decarboxylating, oxoacyl- and enoyl-reducing) (MNXR55308_i), EC 1.3.1.9, 2.3.1.86
   H(+) + NADH(2-) + trans-Dodec-2-enoyl-[acp] <-> a dodecanoyl-[acp] + NAD(+)  (intracellular)
   Genes: A1C_02720

28. Dodecanoyl-[acyl-carrier protein]: malonyl-CoA C-acyltransferase(decarboxylating, oxoacyl- and enoyl-reducing and thioester-hydrolysing) (MNXR55309_i), EC 1.3.1.10, 2.3.1.85
   H(+) + trans-Dodec-2-enoyl-[acp] + NADPH <-> NADP(+) + a dodecanoyl-[acp]  (intracellular)
   Genes: A1C_02720

29. Decanoyl-[acyl-carrier protein]:malonyl-CoA C-acyltransferase(decarboxylating, oxoacyl- and enoyl-reducing and thioester-hydrolysing) (MNXR1826_i), EC 1.3.1.10, 2.3.1.85
   H(+) + trans-Dec-2-enoyl-[acp] + NADPH <-> decanoyl-[acyl-carrier protein] + NADP(+)  (intracellular)
   Genes: A1C_02720

30. Decanoyl-[acyl-carrier protein]:malonyl-[acyl-carrier-protein] C-acyltransferase (decarboxylating) (MNXR36128_i), EC 2.3.1.179, 2.3.1.180, 2.3.1.41, 2.3.1.85, 2.3.1.86
   CO(2) + 3-Oxododecanoyl-[acp] + holo-[acyl-carrier protein] <-> decanoyl-[acyl-carrier protein] + carboxyacetyl-[acyl-carrier protein]  (intracellular)
   Genes: A1C_05945

31. Decanoyl-[acyl-carrier protein]:malonyl-CoA C-acyltransferase(decarboxylating, oxoacyl- and enoyl-reducing) (MNXR1825_i), EC 1.3.1.9, 2.3.1.86
   H(+) + NADH(2-) + trans-Dec-2-enoyl-[acp] <-> decanoyl-[acyl-carrier protein] + NAD(+)  (intracellular)
   Genes: A1C_02720

32. Tetradecanoyl-[acyl-carrier protein]:malonyl-CoA C-acyltransferase(decarboxylating, oxoacyl- and enoyl-reducing) (MNXR1831_i), EC 1.3.1.9, 2.3.1.86
   H(+) + NADH(2-) + trans-Tetradec-2-enoyl-[acp] <-> myristoyl-[acyl-carrier protein] + NAD(+)  (intracellular)
   Genes: A1C_02720

33. Octanoyl-[acyl-carrier protein]:malonyl-CoA C-acyltransferase(decarboxylating, oxoacyl- and enoyl-reducing) (MNXR1847_i), EC 1.3.1.9, 2.3.1.86
   H(+) + NADH(2-) + trans-Oct-2-enoyl-[acp] <-> NAD(+) + octanoyl-[acyl-carrier protein]  (intracellular)
   Genes: A1C_02720

34. Hexanoyl-[acyl-carrier protein]:malonyl-CoA C-acyltransferase(decarboxylating, oxoacyl- and enoyl-reducing) (MNXR1845_i), EC 1.3.1.9, 2.3.1.86
   H(+) + NADH(2-) + trans-Hex-2-enoyl-[acp] <-> Hexanoyl-[acp] + NAD(+)  (intracellular)
   Genes: A1C_02720

35. hexanoyl-[acyl-carrier protein]:malonyl-[acyl-carrier-protein] C-acyltransferase (decarboxylating) (MNXR36126_i), EC 2.3.1.179, 2.3.1.180, 2.3.1.41, 2.3.1.85, 2.3.1.86
   CO(2) + 3-Oxooctanoyl-[acp] + holo-[acyl-carrier protein] <-> carboxyacetyl-[acyl-carrier protein] + Hexanoyl-[acp]  (intracellular)
   Genes: A1C_05945

36. Hexanoyl-[acyl-carrier protein]:oxoacyl- and enoyl-reducing and thioester-hydrolysing) (MNXR1846_i), EC 1.3.1.10, 2.3.1.85
   H(+) + trans-Hex-2-enoyl-[acp] + NADPH <-> Hexanoyl-[acp] + NADP(+)  (intracellular)
   Genes: A1C_02720

37. Octanoyl-[acyl-carrier protein]:malonyl-CoA C-acyltransferase(decarboxylating, oxoacyl- and enoyl-reducing and thioester-hydrolysing) (MNXR1848_i), EC 1.3.1.10, 2.3.1.85
   H(+) + trans-Oct-2-enoyl-[acp] + NADPH <-> NADP(+) + octanoyl-[acyl-carrier protein]  (intracellular)
   Genes: A1C_02720

38. Butyryl-[acyl-carrier protein]:malonyl-CoA C-acyltransferase(decarboxylating, oxoacyl- and enoyl-reducing and thioester-hydrolysing) (MNXR1844_i), EC 1.3.1.10
   H(+) + But-2-enoyl-[acyl-carrier protein] + NADPH <-> Butyryl-[acp] + NADP(+)  (intracellular)
   Genes: A1C_02720

39. butyryl-[acyl-carrier protein]:malonyl-[acyl-carrier-protein] C-acyltransferase (decarboxylating) (MNXR36125_i), EC 2.3.1.179, 2.3.1.180, 2.3.1.41, 2.3.1.85, 2.3.1.86
   CO(2) + 3-Oxohexanoyl-[acp] + holo-[acyl-carrier protein] <-> carboxyacetyl-[acyl-carrier protein] + Butyryl-[acp]  (intracellular)
   Genes: A1C_05945

40. Butyryl-[acyl-carrier protein]:malonyl-CoA C-acyltransferase(decarboxylating, oxoacyl- and enoyl-reducing) (MNXR1843_i), EC 1.3.1.9, 2.3.1.86
   H(+) + NADH(2-) + But-2-enoyl-[acyl-carrier protein] <-> Butyryl-[acp] + NAD(+)  (intracellular)
   Genes: A1C_02720

41. Octanoyl-[acyl-carrier protein]:malonyl-[acyl-carrier-protein] C-acyltransferase (decarboxylating) (MNXR36127_i), EC 2.3.1.179, 2.3.1.180, 2.3.1.41, 2.3.1.85, 2.3.1.86
   CO(2) + 3-Oxodecanoyl-[acp] + holo-[acyl-carrier protein] <-> carboxyacetyl-[acyl-carrier protein] + octanoyl-[acyl-carrier protein]  (intracellular)
   Genes: A1C_05945

42. Malonyl-CoA:[acyl-carrier-protein] S-malonyltransferase (MNXR35619_i), EC 2.3.1.0, 2.3.1.39, 2.3.1.85, 2.3.1.86
   CoA + carboxyacetyl-[acyl-carrier protein] <-> malonyl-CoA(5-) + holo-[acyl-carrier protein]  (intracellular)
   Genes: A1C_05845

Genes: A1C_02720, A1C_00045, A1C_05945, A1C_05935, A1C_06015, A1C_05845, A1C_00710